One subsystem of TBepimetabat3475Balanced (celawson87/reverseEcology), a genome-scale metabolic model of an organism or community that the file does not name: 4 reactions and 4 genes.

1. L-Citrulline:L-aspartate ligase (AMP-forming), EC 6.3.4.5
   ATP + L-Aspartate + Citrulline <=> PPi + AMP + L-Argininosuccinate  (cytoplasm)
   Genes: kb|g.236063.CDS.36

2. Acetyl-CoA:L-glutamate N-acetyltransferase, EC 2.3.1.1
   Acetyl-CoA + L-Glutamate => CoA + H+ + N-Acetyl-L-glutamate  (cytoplasm)
   Genes: kb|g.236063.CDS.15 or kb|g.236063.CDS.226

3. N2-Acetyl-L-ornithine:L-glutamate N-acetyltransferase, EC 2.3.1.35
   L-Glutamate + N-Acetylornithine <=> N-Acetyl-L-glutamate + Ornithine  (cytoplasm)
   Genes: kb|g.236063.CDS.15

4. N-Acetyl-L-glutamate-5-semialdehyde:NADP+ 5-oxidoreductase, EC 1.2.1.38
   Phosphate + NADP + 2-Acetamido-5-oxopentanoate => NADPH + n-acetylglutamyl-phosphate  (cytoplasm)
   Genes: kb|g.236063.CDS.14

Subsystem: Arginine Biosynthesis extended|Arginine Biosynthesis